Valine, leucine, and isoleucine metabolism in Escherichia coli
Subsystem of Escherichia_coli_iCH360_wo_exchange (marco-corrao/metabolic_modelling), a genome-scale metabolic model of Escherichia coli. It holds 16 reactions and 16 genes.
The model file names no subsystems; reactions are grouped by the subsystem or pathway that their identifiers have in BiGG, VMH, KEGG or MetaCyc, so a group may be only a fragment of its pathway.

1. 3-isopropylmalate dehydrogenase, EC 1.1.1.85
   3-Carboxy-2-hydroxy-4-methylpentanoate + NAD+ → 3-Carboxy-4-methyl-2-oxopentanoate + H+ + NADH  (cytosol)
   Genes: leuB [b0073] or dmlA [b1800]
   Rhea 10894, 10893; KEGG R04426; MetaNetX MNXR100878

2. 2-Oxo-4-methyl-3-carboxypentanoate decarboxylation, EC 1.1.1.85
   3-Carboxy-4-methyl-2-oxopentanoate + H+ → 4-Methyl-2-oxopentanoate + CO2  (cytosol)
   Genes: none (spontaneous)
   Rhea 25078, 25080; KEGG R01652; MetaNetX MNXR102180

3. Leucine transaminase (irreversible), EC 2.6.1.42, 2.6.1.6, 2.6.1.67
   4-Methyl-2-oxopentanoate + L-Glutamate → 2-Oxoglutarate + L-Leucine  (cytosol)
   Genes: ilvE [b3770] or tyrB [b4054]
   Rhea 18323, 18324; KEGG R01090; MetaNetX MNXR96229

4. Isoleucine transaminase, EC 2.6.1.42
   2-Oxoglutarate + L-Isoleucine ⇌ (S)-3-Methyl-2-oxopentanoate + L-Glutamate  (cytosol)
   Genes: ilvE [b3770]
   Rhea 24803, 24802; KEGG R02199; MetaNetX MNXR96228

5. Valine transaminase, EC 2.6.1.42, 2.6.1.6
   2-Oxoglutarate + L-Valine ⇌ 3-Methyl-2-oxobutanoate + L-Glutamate  (cytosol)
   Genes: ilvE [b3770]
   Rhea 24813, 24816; KEGG R01214; MetaNetX MNXR96230

6. 2-isopropylmalate synthase, EC 2.3.3.13
   3-Methyl-2-oxobutanoate + Acetyl-CoA + H2O → 3-Carboxy-3-hydroxy-4-methylpentanoate + CoA + H+  (cytosol)
   Genes: leuA [b0074]
   Rhea 21527, 21525; KEGG R01213; MetaNetX MNXR100879

7. 2-isopropylmalate hydratase, EC 4.2.1.33
   2-Isopropylmaleate + H2O ⇌ 3-Carboxy-3-hydroxy-4-methylpentanoate  (cytosol)
   Genes: leuD [b0071] and leuC [b0072]
   Rhea 16293, 16295; KEGG R03968; MetaNetX MNXR100826

8. Valine-pyruvate aminotransferase, EC 2.6.1.66
   3-Methyl-2-oxobutanoate + L-Alanine ⇌ Pyruvate + L-Valine  (cytosol)
   Genes: avtA [b3572]
   Rhea 22915, 22914; KEGG R01215; MetaNetX MNXR105217

9. 2-aceto-2-hydroxybutanoate synthase, EC 2.2.1.6
   2-Oxobutanoate + H+ + Pyruvate → (S)-2-Aceto-2-hydroxybutanoate + CO2  (cytosol)
   Genes: (ilvN [b3670] and ilvB [b3671]) or (ilvI [b0077] and ilvH [b0078])
   Rhea 27657, 27655; KEGG R08648; MetaNetX MNXR95260

10. Ketol-acid reductoisomerase (2-Acetolactate), EC 1.1.1.86
   (S)-2-Aceto-2-hydroxybutanoate + H+ + NADPH ⇌ (R)-2,3-Dihydroxy-3-methylpentanoate + NADP+  (cytosol)
   Genes: ilvC [b3774]
   Rhea 13496, 13494; MetaNetX MNXR100902

11. Dihydroxy-acid dehydratase (2,3-dihydroxy-3-methylpentanoate), EC 4.2.1.9
   (R)-2,3-Dihydroxy-3-methylpentanoate → (S)-3-Methyl-2-oxopentanoate + H2O  (cytosol)
   Genes: ilvD [b3771]
   Rhea 27694, 27696; KEGG R05070; MetaNetX MNXR97359

12. Acetolactate synthase, EC 2.2.1.6
   H+ + 2 Pyruvate → (S)-2-Acetolactate + CO2  (cytosol)
   Genes: (ilvI [b0077] and ilvH [b0078]) or (ilvN [b3670] and ilvB [b3671])
   Rhea 25252, 25251; KEGG R00226; MetaNetX MNXR95271

13. Ketol-acid reductoisomerase (2,3-dihydroxy-3-methylbutanoate), EC 1.1.1.86, 1.1.1.383
   (R)-2,3-Dihydroxy-3-methylbutanoate + NADP+ ⇌ (S)-2-Acetolactate + H+ + NADPH  (cytosol)
   Genes: ilvC [b3774]
   Rhea 22070, 22068; KEGG R04439; MetaNetX MNXR97523

14. Dihydroxy-acid dehydratase (2,3-dihydroxy-3-methylbutanoate), EC 4.2.1.9
   (R)-2,3-Dihydroxy-3-methylbutanoate → 3-Methyl-2-oxobutanoate + H2O  (cytosol)
   Genes: ilvD [b3771]
   Rhea 24810, 24811; KEGG R04441; MetaNetX MNXR97358

15. 3-isopropylmalate dehydratase, EC 4.2.1.33
   3-Carboxy-2-hydroxy-4-methylpentanoate ⇌ 2-Isopropylmaleate + H2O  (cytosol)
   Genes: leuD [b0071] and leuC [b0072]
   Rhea 10679, 10677; KEGG R04001; MetaNetX MNXR100827

16. L-threonine deaminase, EC 4.3.1.19
   L-Threonine → 2-Oxobutanoate + Ammonium  (cytosol)
   Genes: ilvA [b3772] or tdcB [b3117]
   Rhea 22108, 22111; KEGG R00996; MetaNetX MNXR104714

Genes: ilvE, leuD, leuC, ilvN, ilvB, ilvI, ilvH, ilvD, tyrB, leuB, dmlA, ilvC, leuA, ilvA, tdcB, avtA